De Novo Triacylglycerol Biosynthesis TG(i-21:0/12:0/19:0) (PW149785)

Organism: Mus musculus
Category: Metabolic
Propagated by homology from PW041649

Summary:
A triglyceride (TG, triacylglycerol, TAG, or triacylglyceride) is an ester derived from glycerol and three fatty acids. Triglycerides are the main constituents of body fat in humans and other animals, as well as vegetable fat. They are also present in the blood to enable the bidirectional transference of adipose fat and blood glucose from the liver, and are a major component of human skin oils. (Wikipedia) De novo biosynthesis of triglycerides is also known as the phosphatidic acid pathway, and it is mainly associated with the liver and adipose tissue. All membrane-localized enzymes are coloured dark green in the image. First, dihydroxyacetone phosphate (or glycerone phosphate) from glycolysis is used by the cytosolic enzyme glycerol-3-phosphate dehydrogenase [NAD(+)] to synthesize sn-glycerol 3-phosphate. Second, the mitochondrial outer membrane enzyme glycerol-3-phosphate acyltransferase esterifies an acyl-group to the sn-1 position of sn-glycerol 3-phosphate to form 1-acyl-sn-glycerol 3-phosphate (lysophosphatidic acid or LPA). The next three steps are localized to the endoplasmic reticulum membrane. The enzyme 1-acyl-sn-glycerol-3-phosphate acyltransferase converts LPA into phosphatidic acid (1,2-diacyl-sn-glycerol 3-phosphate) by esterifying an acyl-group to the sn-2 position of the glycerol backbone. Next, magnesium-dependent phosphatidate phosphatase catalyzes the conversion of phosphatidic acid into diacylglycerol. Last, the enzyme diacylglycerol O-acyltransferase synthesizes triacylglycerol from diacylglycerol and a fatty acyl-CoA.

Proteins:
Glycerol-3-phosphate dehydrogenase [NAD(+)], cytoplasmic (Gpd1, P13707)

Metabolites:
Coenzyme A; DG(i-21:0/12:0/0:0); Dihydroxyacetone phosphate; Glycerol 3-phosphate; Hydrogen Ion; Isoheneicosanoyl-CoA; Lauroyl-CoA; LysoPA(i-21:0/0:0); NAD; NADH; Nonadecanoyl-CoA; PA(i-21:0/12:0); Phosphate; TG(i-21:0/12:0/19:0); Water

Reactions among these elements:
1. Dihydroxyacetone phosphate + NADH => Glycerol 3-phosphate + NAD; catalysed by Glycerol-3-phosphate dehydrogenase [NAD(+)], cytoplasmic (Gpd1)
2. Isoheneicosanoyl-CoA + Glycerol 3-phosphate => Coenzyme A + LysoPA(i-21:0/0:0); catalysed by Glycerol-3-phosphate acyltransferase (Gpam)
3. LysoPA(i-21:0/0:0) + Lauroyl-CoA => Coenzyme A + PA(i-21:0/12:0); catalysed by 1-Acyl-sn-glycerol-3-phosphate acyltransferase (Agpat2)
4. PA(i-21:0/12:0) + Water => DG(i-21:0/12:0/0:0) + Phosphate; catalysed by Phosphatidate phosphatase (Lpin1)
5. DG(i-21:0/12:0/0:0) + Nonadecanoyl-CoA => TG(i-21:0/12:0/19:0) + Coenzyme A; catalysed by Diacylglycerol O-acyltransferase